filtered-Reactions.tbl (DriesClose/Validation-PaRMMoSaHN): spermidine biosynthesis I
Organism: an organism or community that the file does not name
3 reactions and 1 gene.

1. S-Adenosylmethioninamine:putrescine 3-aminopropyltransferase (rxn01406_c0), EC 2.5.1.16
   Putrescine + S-Adenosylmethioninamine <=> H+ + 5-Methylthioadenosine + Spermidine  (cytosol)
   Genes: BPNJPA_14585
   KEGG R01920; MetaNetX MNXR95860

2. S-adenosylmethioninamine:spermidine 3-aminopropyltransferase (rxn02061_c0), EC 2.5.1.16
   S-Adenosylmethioninamine + Spermidine <=> H+ + 5-Methylthioadenosine + Spermine  (cytosol)
   Genes: BPNJPA_14585
   KEGG R02869; MetaNetX MNXR96042

3. S-adenosylmethioninamine:cadaverine 3-aminopropyltransferase (rxn12049_c0), EC 2.5.1.16
   Cadaverine + S-Adenosylmethioninamine <=> H+ + 5-Methylthioadenosine + Aminopropylcadaverine  (cytosol)
   Genes: BPNJPA_14585
   KEGG R08359; MetaNetX MNXR95867